cob(II)yrinate a,c-diamide biosynthesis II (late cobalt incorporation) in an organism or community that the file does not name
Subsystem of TRUNC_100 (petemeng/metagenomics-best-practices), a genome-scale metabolic model of an organism or community that the file does not name. It holds 3 reactions and 1 gene.

1. S-Adenosyl-L-methionine:uroporphyrin-III C-methyltransferase, EC 2.1.1.107
   2 S-Adenosyl-L-methionine + UroporphyrinogenIII <-> H+ + 2 S-Adenosyl-homocysteine + Precorrin 2  (cytosol)
   Genes: TRUNC_100__k141_48689_13

2. S-adenosyl-L-methionine:uroporphyrinogen-III C-methyltransferase, EC 2.1.1.107
   S-Adenosyl-L-methionine + UroporphyrinogenIII <-> H+ + S-Adenosyl-homocysteine + Precorrin 1  (cytosol)
   Genes: TRUNC_100__k141_48689_13

3. S-adenosyl-L-methionine:precorrin-1 C-methyltransferase, EC 2.1.1.107
   S-Adenosyl-L-methionine + Precorrin 1 <-> S-Adenosyl-homocysteine + Precorrin 2  (cytosol)
   Genes: TRUNC_100__k141_48689_13